L-phenylalanine biosynthesis III (cytosolic, plants) in Phycisphaera mikurensis
Subsystem of Phycisphaera-mikurensis (paromita98/RECONSTRUCTION-OF-GENOME-SCALE-METABOLIC-MODEL), a genome-scale metabolic model of Phycisphaera mikurensis. It holds 6 reactions and 1 gene.

- H+ + Pretyrosine → CO2 + H2O + L-Phenylalanine in the cytosol. L-arogenate hydro-lyase (decarboxylating; L-phenylalanine-forming) (EC 4.2.1.51), no gene assigned.
- 2-Oxoglutarate + L-Phenylalanine ⇌ L-Glutamate + Phenylpyruvate in the cytosol. L-Phenylalanine:2-oxoglutarate aminotransferase (EC 2.6.1.1, 2.6.1.57, 2.6.1.27), encoded by NC_017080_1_2456569_2455376.
- 2-Oxoglutarate + L-Tyrosine ⇌ L-Glutamate + p-hydroxyphenylpyruvate in the cytosol. L-Tyrosine:2-oxoglutarate aminotransferase (EC 2.6.1.1), encoded by NC_017080_1_2456569_2455376.
- L-Glutamate + 4-methylthio 2-oxobutyrate ⇌ 2-Oxoglutarate + L-Methionine in the cytosol. 2-keto-4-methylthiobutyrate transamination (EC 2.6.1.57), encoded by NC_017080_1_2456569_2455376.
- Oxaloacetate + Pretyrosine ⇌ L-Aspartate + Prephenate in the cytosol. L-arogenate:2-oxoglutarate aminotransferase (EC 2.6.1.57), encoded by NC_017080_1_2456569_2455376.
- H+ + Prephenate → CO2 + H2O + Phenylpyruvate in the cytosol. prephenate hydro-lyase (decarboxylating; phenylpyruvate-forming) (EC 4.2.1.51), no gene assigned.